One subsystem of 1249655.3 (emmamglass/PATHGENN), a genome-scale metabolic model of Ehrlichia chaffeensis str. Saint Vincent: 8 reactions and 8 genes.
The model file names no subsystems; reactions are grouped by the subsystem or pathway that their identifiers have in BiGG, VMH, KEGG or MetaCyc, so a group may be only a fragment of its pathway.
Identifiers like ech:ECH_0806 are KEGG genes, often of other species, which seem to stand in for this genome's matching genes.

reaction | equation | compartment | EC | gene rule | PMID
Atp:Nicotinamide-Nucleotide Adenylyltransferase, Nucleus | Nicotinamide ribonucleotide + ATP <-> NAD + PPi | cytosol | 2.7.7.1, 2.7.7.18 | ech:ECH_0806 or bbw:BDW_14125 | -
Rxnbwi-19.X | ATP + NAD <-> NADP + ADP + H+ | cytosol | 2.7.1.23 | ech:ECH_0225 | -
Quinolinate Synthase | Iminoaspartate + Glycerone-phosphate -> 2 H2O + Phosphate + H+ + Quinolinate | cytosol | 2.5.1.72 | saga:M5M_19155 or ech:ECH_0036 | -
Nicotinamide-D-ribonucleotide amidohydrolase | H2O + Nicotinamide ribonucleotide <-> NH3 + Nicotinate ribonucleotide | cytosol | 3.5.1.42 | echa:ECHHL_0027 | -
Atp:Nicotinamide-Nucleotide Adenylyltransferase, Nucleus | Nicotinate ribonucleotide + ATP -> PPi + Deamido-NAD | cytosol | 2.7.7.1, 2.7.7.18 | ech:ECH_0806 or bbw:BDW_14125 | -
Nad(+) Synthetase | Deamido-NAD + ATP + NH3 -> AMP + NAD + PPi + 2 H+ | cytosol | 6.3.1.5, 6.3.5.1 | ech:ECH_0822 | -
Nicotinate D-ribonucleotide phosphohydrolase | H2O + Nicotinate ribonucleotide -> Nicotinate D-ribonucleoside + Phosphate | cytosol | 3.1.3.5 | ech:ECH_0791 | -
Nicotinamide ribonucleotide phosphohydrolase | H2O + Nicotinamide ribonucleotide <-> N-Ribosylnicotinamide + Phosphate | cytosol | 3.1.3.5 | ech:ECH_0791 | -

Subsystem: Nicotinate and nicotinamide metabolism